Lactobacillus crispatus strain PSS7772C (Tjmoutinho/Lactobacillus): Riboflavin metabolism
Organism: Lactobacillus crispatus
8 reactions and 5 genes.
The model file names no subsystems; reactions are grouped by the subsystem or pathway that their identifiers have in BiGG, VMH, KEGG or MetaCyc, so a group may be only a fragment of its pathway.

1. D-ribulose 5-phosphate formate-lyase (L-3,4-dihydroxybutan-2-one 4-phosphate-forming), EC 4.1.99.12
   D-Ribulose5-phosphate => Formate + H+ + 3-4-dihydroxy-2-butanone4-phosphate  (cytosol)
   Genes: 47770__SBML_DOT$SBML_DOT__peg_._2591 and 47770__SBML_DOT$SBML_DOT__peg_._2591

2. 5-amino-6-(D-ribitylamino)uracil butanedionetransferase, EC 2.5.1.78
   4--1-D-Ribitylamino-5-aminouracil + 3-4-dihydroxy-2-butanone4-phosphate <=> 2 H2O + Phosphate + H+ + 6-7-Dimethyl-8--1-D-ribityllumazine  (cytosol)
   Genes: 47770__SBML_DOT$SBML_DOT__peg_._2592

3. 6,7-Dimethyl-8-(1-D-ribityl)lumazine:6,7-dimethyl-8-(1-D-ribityl)lumazine 2,3-butanediyltransferase, EC 2.5.1.9
   H+ + 2 6-7-Dimethyl-8--1-D-ribityllumazine => Riboflavin + 4--1-D-Ribitylamino-5-aminouracil  (cytosol)
   Genes: 47770__SBML_DOT$SBML_DOT__peg_._2590

4. ATP:riboflavin 5'-phosphotransferase, EC 2.7.1.26
   ATP + Riboflavin <=> ADP + FMN + H+  (cytosol)
   Genes: 47770__SBML_DOT$SBML_DOT__peg_._918 and 47770__SBML_DOT$SBML_DOT__peg_._918

5. ATP:FMN adenylyltransferase, EC 2.7.7.2
   ATP + FMN => PPi + FAD  (cytosol)
   Genes: 47770__SBML_DOT$SBML_DOT__peg_._918 and 47770__SBML_DOT$SBML_DOT__peg_._918

6. GTP 7,8-8,9-dihydrolase (diphosphate-forming), EC 3.5.4.25
   3 H2O + GTP => PPi + Formate + 3 H+ + 2,5-Diamino-6-(5'-phosphoribosylamino)-4-pyrimidineone  (cytosol)
   Genes: 47770__SBML_DOT$SBML_DOT__peg_._2591

7. 2,5-Diamino-6-hydroxy-4-(5-phosphoribosylamino)-pyrimidine 2-aminohydrolase, EC 3.5.4.26
   H2O + H+ + 2,5-Diamino-6-(5'-phosphoribosylamino)-4-pyrimidineone => NH3 + 5-Amino-6--5-phosphoribosylaminouracil  (cytosol)
   Genes: 47770__SBML_DOT$SBML_DOT__peg_._2589 and 47770__SBML_DOT$SBML_DOT__peg_._2589

8. 5-amino-6-(5-phosphoribitylamino)uracil:NADP+ 1'-oxidoreductase, EC 1.1.1.193
   NADP + 5-Amino-6--5-phosphoribitylaminouracil <=> NADPH + H+ + 5-Amino-6--5-phosphoribosylaminouracil  (cytosol)
   Genes: 47770__SBML_DOT$SBML_DOT__peg_._2589 or 47770__SBML_DOT$SBML_DOT__peg_._2589